Arginine and proline metabolism in Lacticaseibacillus nasuensis JCM 17158
Subsystem of Lactobacillus nasuensis JCM 17158 (Tjmoutinho/Lactobacillus), a genome-scale metabolic model of Lacticaseibacillus nasuensis JCM 17158. It holds 7 reactions and 8 genes.
The model file names no subsystems; reactions are grouped by the subsystem or pathway that their identifiers have in BiGG, VMH, KEGG or MetaCyc, so a group may be only a fragment of its pathway.

- ATP + L-Glutamate ⇌ ADP + L-Glutamyl 5-phosphate in the cytosol. ATP:L-glutamate 5-phosphotransferase (EC 2.7.2.11), encoded by 1291734_._3_._peg_._3170 or 1291734_._3_._peg_._3171.
- NADPH + H+ + L-Glutamyl 5-phosphate → NADP + Phosphate + L-Glutamate5-semialdehyde in the cytosol. L-glutamate-5-semialdehyde:NADP+ 5-oxidoreductase (phosphorylating) (EC 1.2.1.41), encoded by 1291734_._3_._peg_._2823 or 1291734_._3_._peg_._3398 or 1291734_._3_._peg_._3399.
- L-Glutamate5-semialdehyde → H2O + H+ + 1-Pyrroline-5-carboxylate in the cytosol. L-glutamate 5-semialdehyde dehydratase (spontaneous), no gene assigned.
- NADP + L-Proline ⇌ NADPH + 2 H+ + 1-Pyrroline-5-carboxylate in the cytosol. L-Proline:NADP+ 5-oxidoreductase (EC 1.5.1.2), encoded by 1291734_._3_._peg_._510.
- NAD + L-Proline ⇌ NADH + 2 H+ + 1-Pyrroline-5-carboxylate in the cytosol. L-Proline:NAD+ 5-oxidoreductase (EC 1.5.1.2), encoded by 1291734_._3_._peg_._510.
- L-Glutamate + L-Glutamate5-semialdehyde → 2-Oxoglutarate + Ornithine in the cytosol. L-Ornithine:2-oxo-acid aminotransferase (EC 2.6.1.13), no gene assigned.
- Ornithine + H+ → CO2 + Putrescine in the cytosol. L-ornithine carboxy-lyase (putrescine-forming) (EC 4.1.1.17), encoded by 1291734_._3_._peg_._3070 or 1291734_._3_._peg_._3071.

Genes: 1291734_._3_._peg_._3170, 1291734_._3_._peg_._3171, 1291734_._3_._peg_._3070, 1291734_._3_._peg_._3071, 1291734_._3_._peg_._510, 1291734_._3_._peg_._2823, 1291734_._3_._peg_._3398, 1291734_._3_._peg_._3399